One subsystem of 1776045.0 (lanl/friendlyNets), a genome-scale metabolic model of Clostridium sp. C105KSO13: 4 reactions and 3 genes.
The model file names no subsystems; reactions are grouped by the subsystem or pathway that their identifiers have in BiGG, VMH, KEGG or MetaCyc, so a group may be only a fragment of its pathway.

- Propionyl-CoA + ATP + H2CO3 => D-methylmalonyl-CoA + ADP + Phosphate + H+ in the cytosol. Propanoyl-CoA:carbon-dioxide ligase (ADP-forming) (EC 6.4.1.3), encoded by WP_242862780.1 or WP_089982421.1.
- L-Isoleucine + 2-Oxoglutarate <=> 3MOP + L-Glutamate in the cytosol. L-Isoleucine:2-oxoglutarate aminotransferase (EC 2.6.1.42), encoded by WP_089984006.1.
- L-Valine + 2-Oxoglutarate <=> L-Glutamate + 3-Methyl-2-oxobutanoate in the cytosol. L-Valine:2-oxoglutarate aminotransferase (EC 2.6.1.42, 2.6.1.6), encoded by WP_089984006.1.
- 2-Oxoglutarate + L-Leucine <=> 4MOP + L-Glutamate in the cytosol. L-Leucine:2-oxoglutarate aminotransferase (EC 2.6.1.42, 2.6.1.6, 2.6.1.67), encoded by WP_089984006.1.

Subsystem: Valine, leucine and isoleucine degradation